2702.527 (emmamglass/bacterialvaginosis_interactions): Transport
Organism: Gardnerella vaginalis
65 reactions.
The model file names no subsystems; reactions are grouped by the subsystem or pathway that their identifiers have in BiGG, VMH, KEGG or MetaCyc, so a group may be only a fragment of its pathway.

reaction | equation | compartment | EC | gene rule | PMID
rxn09732_c: all-trans-Octaprenyl diphosphate | Farnesylfarnesylgeraniol [extracellular] ⇌ Farnesylfarnesylgeraniol [cytosol] | several | - | - | -
rxn08947_c: manganese transport in via permease (no H+) | Mn2+ [extracellular] ⇌ Mn2+ [cytosol] | several | - | - | -
rxn13396_c: sphinganine 1-phosphate endoplasmic reticular transport | Sphinganine 1-phosphate [extracellular] ⇌ Sphinganine 1-phosphate [cytosol] | several | - | - | -
rxn08534_c: fructoselysine transporter via diffusion (extracellular) | fructoselysine [extracellular] ⇌ fructoselysine [cytosol] | several | - | - | -
rxn09639_c: squalene endoplamic reticular transport | Supraene [extracellular] ⇌ Supraene [cytosol] | several | - | - | -
rxn08562_c: glycerophoglycerol transport via diffusion (extracellular to periplasm) | Glycerophosphoglycerol [extracellular] ⇌ Glycerophosphoglycerol [cytosol] | several | - | - | -
rxn13752_c: Tetrathionate Reductase | methymenaquinol 7 [extracellular] + Tetrathionate [extracellular] ⇌ methylmenaquinone 7 [cytosol] + 2 H2S2O3 [cytosol] | several | - | - | -
rxn13703_c: Fe (III) Reductase (methylmenaquinone 7: 2H per 2 e-) | 2 fe3 [extracellular] + methymenaquinol 7 [extracellular] ⇌ 2 H+ [cytosol] + 2 Fe2+ [cytosol] + methylmenaquinone 7 [cytosol] | several | - | - | -
rxn13746_c: Sulfite Reductase (methylmenaquinone) | Sulfite [extracellular] + 3 methymenaquinol 7 [extracellular] ⇌ 3 H2O [cytosol] + H2S [cytosol] + 3 methylmenaquinone 7 [cytosol] | several | - | - | -
rxn13679_c: Co(III) Reductase: S. oneidensis | 2 Co3+ [extracellular] + methymenaquinol 7 [extracellular] ⇌ 2 H+ [cytosol] + 2 Co2+ [cytosol] + methylmenaquinone 7 [cytosol] | several | - | - | -
rxn08240_c: cobalt (Co+2) transport out via proton antiport (periplasm) | H+ [extracellular] + Co2+ [extracellular] ⇌ H+ [cytosol] + Co2+ [cytosol] | several | - | - | -
rxn29456_c: Trans-Rxnavi-26433.Ce.Brachyexp.Cpd0-1133_Cpd0-1133 | Celloheptaose [extracellular] ⇌ Celloheptaose [cytosol] | several | - | - | -
rxn30267_c: Dipeptide transport (ala-leu) | L-ala-L-leu [extracellular] ⇌ L-ala-L-leu [cytosol] | several | - | - | -
rxn09342_c: UDP-N-acetyl-D-glucosamine transport via diffusion (extracellular to periplasm) | UDP-N-acetylglucosamine [extracellular] ⇌ UDP-N-acetylglucosamine [cytosol] | several | - | - | -
rxn09836_c: malate/oxaloacetate shuttle | Oxaloacetate [extracellular] + L-Malate [extracellular] ⇌ Oxaloacetate [cytosol] + L-Malate [cytosol] | several | - | - | -
rxn34518_c: Dicarboxylate/tricarboxylate carrier (oaa:cit) | Citrate [extracellular] + Oxaloacetate [extracellular] ⇌ Citrate [cytosol] + Oxaloacetate [cytosol] | several | - | - | -
rxn34088_c: JM_Cre_733 | Oxaloacetate [extracellular] + H+ [extracellular] + Citrate [extracellular] ⇌ Oxaloacetate [cytosol] + H+ [cytosol] + Citrate [cytosol] | several | - | - | -
rxn32282_c: - | Malonyl-CoA [extracellular] ⇌ Malonyl-CoA [cytosol] | several | - | - | -
rxn30269_c: Dipeptide transport (ala-gln) | L-ala-L-gln [extracellular] ⇌ L-ala-L-gln [cytosol] | several | - | - | -
rxn09851_c: fatty acid peroxisomal transport via ABC system | Tetradecenoyl-CoA [extracellular] + H2O [extracellular] + ATP [cytosol] ⇌ ADP [cytosol] + Phosphate [cytosol] + H+ [cytosol] + Tetradecenoyl-CoA [cytosol] | several | - | - | -
rxn13121_c: Transport of dethiobiotin, mitochondrial | Dethiobiotin [extracellular] ⇌ Dethiobiotin [cytosol] | several | - | - | -
rxn41398_c: electrogenic potassium:proton antiport | 2 H+ [extracellular] + K+ [extracellular] ⇌ 2 H+ [cytosol] + K+ [cytosol] | several | - | - | -
rxn32377_c: Acyl-[acyl-carrier-protein] transporter | hexadecanoyl-acp [extracellular] ⇌ hexadecanoyl-acp [cytosol] | several | - | - | -
rxn08233_c: Chloride/Proton Antiport | 2 Cl- [extracellular] + H+ [extracellular] ⇌ H+ [cytosol] + 2 Cl- [cytosol] | several | - | - | -
rxn32642_c: Intracellular_FADH2_transport | FADH2 [extracellular] ⇌ FADH2 [cytosol] | several | - | - | -
rxn13290_c: farnesyl diphosphate transport (mitochondrial) | Farnesyldiphosphate [extracellular] ⇌ Farnesyldiphosphate [cytosol] | several | - | - | -
rxn08921_c: magnesium (Mg+2) transport in/out via proton antiport (periplasm) | 2 H+ [extracellular] + Mg [extracellular] ⇌ 2 H+ [cytosol] + Mg [cytosol] | several | - | - | -
rxn29220_c: TRANS-RXN0-480.cp | Selenocysteine [extracellular] ⇌ Selenocysteine [cytosol] | several | - | - | -
rxn13152_c: Acyl-[acyl-carrier-protein] transporter, mitochondrial | Acetyl-ACP [extracellular] ⇌ Acetyl-ACP [cytosol] | several | - | - | -
rxn30265_c: Dipeptide transport (ala-his) | L-ala-L-his [extracellular] ⇌ L-ala-L-his [cytosol] | several | - | - | -
rxn29218_c: TRANS-RXN0-478.cp | Selenate [extracellular] + H2O [extracellular] + ATP [cytosol] ⇌ ADP [cytosol] + Phosphate [cytosol] + H+ [cytosol] + Selenate [cytosol] | several | - | - | -
rxn09789_c: 5-Methyltetrahydrofolate mitochondrial transport via diffusion | 5-Methyltetrahydrofolate [extracellular] ⇌ 5-Methyltetrahydrofolate [cytosol] | several | - | - | -
rxn09798_c: 3-Methyl-2-oxopentanoate transport, diffusion, mitochondrial | 3MOP [extracellular] ⇌ 3MOP [cytosol] | several | - | - | -
rxn09190_c: L-Prolinylglycine transport via diffusion (extracellular to periplasm) | L-Prolinylglycine [extracellular] ⇌ L-Prolinylglycine [cytosol] | several | - | - | -
rxn09799_c: 3-methyl-2-oxobutanoate transport, diffusion, mitochondrial | 3-Methyl-2-oxobutanoate [extracellular] ⇌ 3-Methyl-2-oxobutanoate [cytosol] | several | - | - | -
rxn09260_c: sulfite transport via diffusion (extracellular to periplasm) | Sulfite [extracellular] ⇌ Sulfite [cytosol] | several | - | - | -
rxn13096_c: Mitochondrial thiamine pyrophosphate carrier 1 | TPP [extracellular] ⇌ TPP [cytosol] | several | - | - | -
rxn09842_c: fatty acid peroxisomal transport | tetracosanoate [extracellular] ⇌ tetracosanoate [cytosol] | several | - | - | -
rxn12789_c: catechol transport via diffusion (extracellular to periplasm) | Catechol [extracellular] ⇌ Catechol [cytosol] | several | - | - | -
rxn08099_c: D-alanyl-D-alanine (DalaDala) transport via diffusion (extracellular to periplasm) | Ala-Ala [extracellular] ⇌ Ala-Ala [cytosol] | several | - | - | -
rxn05514_c: calcium transport in/out via proton antiporter | Ca2+ [extracellular] + H+ [extracellular] ⇌ Ca2+ [cytosol] + H+ [cytosol] | several | 2.A.19.-.- | - | -
rxn29219_c: TRANS-RXN0-479.cp | Selenite [extracellular] + H2O [extracellular] + ATP [cytosol] ⇌ ADP [cytosol] + Phosphate [cytosol] + H+ [cytosol] + Selenite [cytosol] | several | - | - | -
rxn30281_c: Dipeptide transport (met-ala) | L-met-L-ala [extracellular] ⇌ L-met-L-ala [cytosol] | several | - | - | -
rxn08009_c: LalaDgluMdapDala (pentapeptide) transport via diffusion (extracellular to periplasm) | L-alanine-D-glutamate-meso-2,6-diaminoheptanedioate-D-alanine [extracellular] ⇌ L-alanine-D-glutamate-meso-2,6-diaminoheptanedioate-D-alanine [cytosol] | several | - | - | -
rxn08303_c: dAMP transport via diffusion (extracellular to periplasm) | dAMP [extracellular] ⇌ dAMP [cytosol] | several | - | - | -
rxn09716_c: Quinolinate reversible mitochondrial transport | Quinolinate [extracellular] ⇌ Quinolinate [cytosol] | several | - | - | -
rxn32502_c: - | L-Glutamate [extracellular] + L-Proline [extracellular] ⇌ L-Glutamate [cytosol] + L-Proline [cytosol] | several | - | - | -
rxn09865_c: aspartate-glutamate peroxisomal shuttle | L-Glutamate [extracellular] + L-Aspartate [extracellular] ⇌ L-Glutamate [cytosol] + L-Aspartate [cytosol] | several | - | - | -
rxn47859_c: Cotransport of L-alanine and H+ | 2 L-Alanine [extracellular] + 2 H+ [extracellular] ⇌ 2 L-Alanine [cytosol] + 2 H+ [cytosol] | several | - | - | -
rxn05222_c: tryptophan uptake | L-Tryptophan [extracellular] ⇌ L-Tryptophan [cytosol] | several | - | - | -
rxn42988_c: Cotransport of L-serine and H+ | 2 L-Serine [extracellular] + 2 H+ [extracellular] ⇌ 2 L-Serine [cytosol] + 2 H+ [cytosol] | several | - | - | -
rxn46214_c: Cotransport of L-leucine and H+ | 2 H+ [extracellular] + 2 L-Leucine [extracellular] ⇌ 2 H+ [cytosol] + 2 L-Leucine [cytosol] | several | - | - | -
rxn40745_c: Cotransport of L-phenylalanine and H+ | 2 L-Phenylalanine [extracellular] + 2 H+ [extracellular] ⇌ 2 L-Phenylalanine [cytosol] + 2 H+ [cytosol] | several | - | - | -
rxn05242_c: L-Valine Transport In Via Sodium Symport | L-Valine [extracellular] + Na+ [extracellular] ⇌ L-Valine [cytosol] + Na+ [cytosol] | several | - | - | -
rxn44825_c: Cotransport of L-histidine and H+ | 2 H+ [extracellular] + 2 L-Histidine [extracellular] ⇌ 2 H+ [cytosol] + 2 L-Histidine [cytosol] | several | - | - | -
rxn09307_c: L-threonine transport via diffusion (extracellular to periplasm) | L-Threonine [extracellular] ⇌ L-Threonine [cytosol] | several | - | - | -
rxn18579_c: ATP phosphohydrolase (polar-amino-acid-importing) | H2O [extracellular] + ATP [cytosol] + L-Tyrosine [extracellular] → ADP [cytosol] + Phosphate [cytosol] + H+ [cytosol] + L-Tyrosine [cytosol] | several | 3.6.3.21 | - | -
rxn27379_c: sodium independent glutamine/arginine exchange | L-Arginine [extracellular] + L-Glutamine [extracellular] ⇌ L-Arginine [cytosol] + L-Glutamine [cytosol] | several | - | - | -
rxn05305_c: L-Lysine Transport Out Via Proton Antiport Reversible | L-Lysine [extracellular] + H+ [extracellular] ⇌ L-Lysine [cytosol] + H+ [cytosol] | several | - | - | -
rxn42058_c: Cotransport of L-glycine and H+ | 2 Glycine [extracellular] + 2 H+ [extracellular] ⇌ 2 Glycine [cytosol] + 2 H+ [cytosol] | several | - | - | -
rxn05241_c: L-Isoleucine Transport In Via Sodium Symport | L-Isoleucine [extracellular] + Na+ [extracellular] ⇌ L-Isoleucine [cytosol] + Na+ [cytosol] | several | - | - | -
rxn34491_c: Asparagine/Na+ symporter | L-Asparagine [extracellular] + Na+ [extracellular] ⇌ L-Asparagine [cytosol] + Na+ [cytosol] | several | - | - | -
rxn08612_c: D-glucose transport via PEP:Pyr PTS (periplasm) | D-Glucose [extracellular] + Phosphoenolpyruvate [cytosol] → Pyruvate [cytosol] + D-glucose-6-phosphate [cytosol] | several | - | - | -
rxn47074_c: Cotransport of L-cysteine and H+ | 2 H+ [extracellular] + 2 L-Cysteine [extracellular] ⇌ 2 H+ [cytosol] + 2 L-Cysteine [cytosol] | several | - | - | -
rxn47471_c: Cotransport of L-methionine and H+ | 2 L-Methionine [extracellular] + 2 H+ [extracellular] ⇌ 2 L-Methionine [cytosol] + 2 H+ [cytosol] | several | - | - | -